P. pastoris model iMT1026 v3 (ymorningrock/ferulic-acid-tolerance): Vitamin and cofactor biosynthesis
Organism: Komagataella phaffii GS115
17 reactions and 7 genes.

1. dephospho-CoA kinase, mitochondrial (DPCOAKm), EC 2.7.1.24
   ATP + Dephospho-CoA -> H+ + ADP + CoA  (mitochondria)

2. FMN adenylyltransferase (FMNATm), EC 2.7.7.2
   H+ + ATP + FMN -> Diphosphate + FAD  (mitochondria)

3. FMN reductase (FMNRx), EC 1.5.1.-, 1.5.1.36, 1.5.1.39
   H+ + NADH + FMN -> NAD+ + Reduced FMN  (cytosol)

4. formate-tetrahydrofolate ligase (FTHFL2)
   H2O + ATP + 5-Formyltetrahydrofolate -> H+ + Phosphate + ADP + 10-Formyltetrahydrofolate  (cytosol)

5. L-aspartate oxidase (ASPO6), EC 1.4.3.16
   Oxygen + L-Aspartate -> H+ + H2O2 + Iminoaspartate  (cytosol)
   Genes: PAS_chr3_0406

6. quinolinate synthase (QULNS), EC 2.5.1.72
   Iminoaspartate + Dihydroxyacetone phosphate -> 2 H2O + Phosphate + Quinolinate  (cytosol)

7. NAD diphosphatase (NADDP), EC 3.6.1.9, 3.6.1.22
   H2O + NAD+ -> 2 H+ + AMP + Nicotinamide D-ribonucleotide  (cytosol)
   Genes: PAS_chr1-1_0395

8. NAD diphosphatase (NADDPm), EC 3.6.1.9
   H2O + NAD+ -> 2 H+ + AMP + Nicotinamide D-ribonucleotide  (mitochondria)

9. NAD synthase (glutamine-hydrolysing) (NADS2m), EC 6.3.5.1
   H2O + ATP + Deamino-NAD+ + L-Glutamine -> Diphosphate + H+ + NAD+ + AMP + L-Glutamate  (mitochondria)

10. Nicotinate D-ribonucleotide synthase (ATP) (NICRNS), EC 2.7.1.-
   ATP + Nicotinate D-ribonucleoside -> H+ + ADP + Nicotinate D-ribonucleotide  (cytosol)
   Genes: PAS_chr4_0912

11. NICRNS (NICRNSm), EC 2.7.1.-
   ATP + Nicotinate D-ribonucleoside -> H+ + ADP + Nicotinate D-ribonucleotide  (mitochondria)

12. nucleotide phosphatase (NP1), EC 2.4.2.1
   Phosphate + Nicotinate D-ribonucleoside <-> H+ + alpha-D-Ribose 1-phosphate + Nicotinate  (cytosol)
   Genes: PAS_chr1-1_0132

13. ATP:NADH 2'-phosphotransferase (NADHKm), EC 2.7.1.86
   ATP + NADH -> H+ + ADP + NADPH  (mitochondria)
   Genes: PAS_chr1-4_0124

14. Biotinyl-5'-AMP:apo-[carboxylase] ligase (AMP-forming) (BTNAPOCL), EC 6.3.4.9, 6.3.4.10, 6.3.4.11, 6.3.4.15
   Biotinyl-5'-AMP + Apo-[carboxylase] -> AMP + Holo-[carboxylase]  (cytosol)
   Genes: PAS_chr3_0569 Closed in the default model.

15. Hydrolase (BTNCBXLH), EC 3.4.-.-
   2 H2O + Holo-[carboxylase] -> 2 Peptide + N6-D-Biotinyl-L-lysine  (cytosol)
   Genes: PAS_chr1-4_0187 Closed in the default model.

16. NAD nucleosidase (NADN), EC 3.2.2.5
   H2O + NAD+ -> H+ + Nicotinamide + ADP-ribose  (cytosol)

17. NADP phosphatase (NADPPPS), EC 3.1.3.-
   H2O + NADP -> Phosphate + NAD+  (cytosol)